Cardiolipin Biosynthesis CL(16:0/16:1(9Z)/18:0/20:1(11Z)) (SMP0098333, PW099356)

Organism: Drosophila melanogaster
Category: Metabolite Pathway / Metabolic

Description
Cardiolipin (CL) is an important component of the inner mitochondrial membrane where it constitutes about 20% of the total lipid composition. It is essential for the optimal function of numerous enzymes that are involved in mitochondrial energy metabolism (Wikipedia). Cardiolipin biosynthesis occurs mainly in the mitochondria, but there also exists an alternative synthesis route for CDP-diacylglycerol that takes place in the endoplasmic reticulum. This second route may supplement this pathway. All membrane-localized enzymes are coloured dark green in the image. First, dihydroxyacetone phosphate (or glycerone phosphate) from glycolysis is used by the cytosolic enzyme glycerol-3-phosphate dehydrogenase [NAD(+)] to synthesize sn-glycerol 3-phosphate. Second, the mitochondrial outer membrane enzyme glycerol-3-phosphate acyltransferase esterifies an acyl-group to the sn-1 position of sn-glycerol 3-phosphate to form 1-acyl-sn-glycerol 3-phosphate (lysophosphatidic acid or LPA). Third, the enzyme 1-acyl-sn-glycerol-3-phosphate acyltransferase converts LPA into phosphatidic acid (PA or 1,2-diacyl-sn-glycerol 3-phosphate) by esterifying an acyl-group to the sn-2 position of the glycerol backbone. PA is then transferred to the inner mitochondrial membrane to continue cardiolipin synthesis. Fourth, magnesium-dependent phosphatidate cytidylyltransferase catalyzes the conversion of PA into CDP-diacylglycerol. Fifth, CDP-diacylglycerol--glycerol-3-phosphate 3-phosphatidyltransferase synthesizes phosphatidylglycerophosphate (PGP). Sixth, phosphatidylglycerophosphatase and protein-tyrosine phosphatase dephosphorylates PGP to form phosphatidylglycerol (PG). Last, cardiolipin synthase catalyzes the synthesis of cardiolipin by transferring a phosphatidyl group from a second CDP-diacylglycerol to PG. It requires a divalent metal cation cofactor.

Reactions and transport
1. NADH + Dihydroxyacetone phosphate + Hydrogen Ion => NAD + Glycerol 3-phosphate; enzyme: Glycerol-3-phosphate dehydrogenase [NAD(+)], cytoplasmic (Gpdh)
2. Palmityl-CoA + Glycerol 3-phosphate => Coenzyme A + LPA(16:0/0:0); enzyme: BcDNA.GH07066 (mino)
3. LPA(16:0/0:0) + Palmitoleyl-CoA => Coenzyme A + PA(16:0/16:1(9Z)); enzyme: 1-acyl-sn-glycerol-3-phosphate acyltransferase (Agpat1)
4. Transport: PA(16:0/16:1(9Z)) [Mitochondrial Outer Membrane] => PA(16:0/16:1(9Z)) [Mitochondrial Inner Membrane]
5. Cytidine triphosphate + PA(16:0/16:1(9Z)) => CDP-DG(16:0/16:1(9Z)) + Pyrophosphate; enzyme: Phosphatidate cytidylyltransferase (CdsA-RA); EC 2.7.7.41
6. CDP-DG(16:0/16:1(9Z)) + Glycerol 3-phosphate => PGP(16:0/16:1(9Z)) + Cytidine monophosphate; enzyme: CDP-diacylglycerol--glycerol-3-phosphate 3-phosphatidyltransferase (PL D); EC 2.7.8.5
7. PGP(16:0/16:1(9Z)) + Water => PG(16:0/16:1(9Z)) + Phosphate; enzyme: Phosphatidylglycerophosphatase and protein-tyrosine phosphatase 1 (PTPMT1)
8. PG(16:0/16:1(9Z)) + CDP-DG(18:0/20:1(11Z)) => Cytidine monophosphate + CL(16:0/16:1(9Z)/18:0/20:1(11Z)); enzyme: Probable cardiolipin synthase (CMP-forming) (CLS)

Linked pathways
Glycolysis via Dihydroxyacetone phosphate

Proteins
Phosphatidate cytidylyltransferase (CdsA-RA, B6IDT4); BcDNA.GH07066 (mino, Q9Y137); 1-acyl-sn-glycerol-3-phosphate acyltransferase (Agpat1, Q9VYJ4); Glycerol-3-phosphate dehydrogenase [NAD(+)], cytoplasmic (Gpdh, Q9VML0); CDP-diacylglycerol--glycerol-3-phosphate 3-phosphatidyltransferase (PL D, Q9VE36); Phosphatidylglycerophosphatase and protein-tyrosine phosphatase 1 (PTPMT1, Q9VCI6); Probable cardiolipin synthase (CMP-forming) (CLS, Q9VBN4)

Metabolites
CDP-DG(16:0/16:1(9Z)); CDP-DG(18:0/20:1(11Z)); CL(16:0/16:1(9Z)/18:0/20:1(11Z)); Coenzyme A; Cytidine monophosphate; Cytidine triphosphate; Dihydroxyacetone phosphate; Glycerol 3-phosphate; Hydrogen Ion; LPA(16:0/0:0); NAD; NADH; PA(16:0/16:1(9Z)); PG(16:0/16:1(9Z)); PGP(16:0/16:1(9Z)); Palmitoleyl-CoA; Palmityl-CoA; Phosphate; Pyrophosphate; Water

References
PMID 21676256, PMID 22409430, PMID 21985965, PMID 10731132, PMID 12537568, PMID 12537572